AGORA2 Bacteroides ovatus CL02T12C04: Geraniol degradation
Organism: Bacteroides ovatus CL02T12C04
3 reactions and 8 genes.

- Geranyl diphosphate + H2O ⇌ (3R)-Linalool + Diphosphate in the cytosol. geranyl-diphosphate diphosphate-lyase [(3R)-linalool-forming], encoded by WP_004321976.1 or HMPREF1069_RS19410 or HMPREF1069_RS04760 or WP_008775197.1.
- H2O + NAD+ + trans-Citral ⇌ Geranic acid + 2 H+ + NADH in the cytosol. geranial:NAD+ oxidoreductase, encoded by Bovatus_RS18350 [WP_004299708.1] or HMPREF1069_RS20920.
- 3-Hydroxy-3-(4-methylpent-3-en-1-yl)glutaryl-CoA ⇌ 7-Methyl-3-oxo-6-octenoyl-CoA + Acetate in the cytosol. 3-hydroxy-3-(4-methylpent-3-en-1-yl)glutaryl-CoA acetate-lyase, encoded by HMPREF1069_RS16025 or Bovatus_RS07555 [WP_004300605.1].

Genes: WP_004321976.1, HMPREF1069_RS19410, HMPREF1069_RS04760, WP_008775197.1, Bovatus_RS18350, HMPREF1069_RS20920, HMPREF1069_RS16025, Bovatus_RS07555